Organism: Bos taurus
Category: Metabolic
Propagated by homology from PW041963

## Description
A triglyceride (TG, triacylglycerol, TAG, or triacylglyceride) is an ester derived from glycerol and three fatty acids. Triglycerides are the main constituents of body fat in humans and other animals, as well as vegetable fat. They are also present in the blood to enable the bidirectional transference of adipose fat and blood glucose from the liver, and are a major component of human skin oils. (Wikipedia) De novo biosynthesis of triglycerides is also known as the phosphatidic acid pathway, and it is mainly associated with the liver and adipose tissue. All membrane-localized enzymes are coloured dark green in the image. First, dihydroxyacetone phosphate (or glycerone phosphate) from glycolysis is used by the cytosolic enzyme glycerol-3-phosphate dehydrogenase [NAD(+)] to synthesize sn-glycerol 3-phosphate. Second, the mitochondrial outer membrane enzyme glycerol-3-phosphate acyltransferase esterifies an acyl-group to the sn-1 position of sn-glycerol 3-phosphate to form 1-acyl-sn-glycerol 3-phosphate (lysophosphatidic acid or LPA). The next three steps are localized to the endoplasmic reticulum membrane. The enzyme 1-acyl-sn-glycerol-3-phosphate acyltransferase converts LPA into phosphatidic acid (1,2-diacyl-sn-glycerol 3-phosphate) by esterifying an acyl-group to the sn-2 position of the glycerol backbone. Next, magnesium-dependent phosphatidate phosphatase catalyzes the conversion of phosphatidic acid into diacylglycerol. Last, the enzyme diacylglycerol O-acyltransferase synthesizes triacylglycerol from diacylglycerol and a fatty acyl-CoA.

## Proteins
Glycerol-3-phosphate dehydrogenase [NAD(+)], cytoplasmic (GPD1, Q5EA88)

## Metabolites
Coenzyme A; DG(i-21:0/8:0/0:0); Dihydroxyacetone phosphate; Glycerol 3-phosphate; Hydrogen Ion; Isoheneicosanoyl-CoA; LysoPA(i-21:0/0:0); NAD; NADH; Octanoyl-CoA; PA(i-21:0/8:0); Phosphate; Tetradecanoyl-CoA ; TG(i-21:0/8:0/14:0); Water

## Reactions among these elements
1. Dihydroxyacetone phosphate + NADH => Glycerol 3-phosphate + NAD; catalysed by Glycerol-3-phosphate dehydrogenase [NAD(+)], cytoplasmic (GPD1)
2. Isoheneicosanoyl-CoA + Glycerol 3-phosphate => Coenzyme A + LysoPA(i-21:0/0:0); catalysed by Glycerol-3-phosphate acyltransferase (GNPAT)
3. LysoPA(i-21:0/0:0) + Octanoyl-CoA => Coenzyme A + PA(i-21:0/8:0); catalysed by 1-Acyl-sn-glycerol-3-phosphate acyltransferase
4. PA(i-21:0/8:0) + Water => DG(i-21:0/8:0/0:0) + Phosphate; catalysed by Phosphatidate phosphatase
5. DG(i-21:0/8:0/0:0) + Tetradecanoyl-CoA  => TG(i-21:0/8:0/14:0) + Coenzyme A; catalysed by Diacylglycerol O-acyltransferase

Pathway: De Novo Triacylglycerol Biosynthesis TG(i-21:0/8:0/14:0) (PW166286)